AGORA2 Escherichia coli O104 H4 str Ec11 5604: Aminosugar metabolism
Organism: Escherichia coli O104 H4 str Ec11 5604
20 reactions and 36 genes.

- N,N-diacetylchitobiose + H2O ⇌ 2 N-acetyl-D-glucosamine in the cytosol. Hexosaminidase (EC 3.2.1.52), encoded by WP_000529331.1.
- UDP-glucosamine ⇌ UDP-galactosamine in the cytosol. UDPglucosamine 4-epimerase, encoded by BAE70_RS22255 or BAE70_RS04985 or WP_001265438.1.
- ATP + D-Glucosamine → ADP + D-Glucosamine 6-phosphate + H+ in the cytosol. Hexokinase (D-Glucosamine:ATP) (EC 2.7.1.1, 2.7.1.8), encoded by BAE70_RS05615 or WP_001208134.1.
- D-Glucosamine 6-phosphate + H2O → D-Fructose 6-phosphate + Ammonium in the cytosol. Glucosamine-6-Phosphate Deaminase (EC 3.5.99.6), encoded by BAE70_RS21850 or WP_000766907.1 or WP_001237072.1.
- D-Fructose 6-phosphate + L-glutamine → D-Glucosamine 6-phosphate + L-glutamate in the cytosol. Glutamine-Fructose-6-Phosphate Transaminase (EC 2.6.1.16), encoded by 1240766.3.2939.peg.
- N-acetyl-D-glucosamine 6-phosphate(2-) ⇌ N-Acetyl-D-glucosamine 1-phosphate in the cytosol. Phosphoacetylglucosamine Mutase (EC 5.4.2.3), encoded by WP_000816471.1 or WP_000090635.1 or BAE70_RS18345.
- N-Acetyl-D-glucosamine 1-phosphate + H+ + UTP → Diphosphate + UDP-N-acetyl-alpha-D-glucosamine(2-) in the cytosol. UDP-N-Acetylglucosamine Diphosphorylase (EC 2.7.7.23), encoded by 1240766.3.2940_5_4.peg.
- UDP-N-acetyl-alpha-D-glucosamine(2-) ⇌ UDP-N-acetyl-D-mannosamine in the cytosol. UDP-N-acetylglucosamine 2-epimerase (EC 5.1.3.14), encoded by BAE70_RS14955 or BAE70_RS04960.
- H2O + 2 NAD+ + UDP-N-acetyl-D-mannosamine → 3 H+ + 2 NADH + UDP-N-acetyl-D-mannosaminouronate in the cytosol. UDP-N-acetyl-D-mannosamine oxidoreductase (EC 1.1.1.336), encoded by WP_000006625.1 or BAE70_RS14960.
- H2O + UDP-N-acetyl-alpha-D-glucosamine(2-) ⇌ N-acetyl-D-mannosamine + H+ + UDP in the cytosol. UDP-N-acetyl-D-glucosamine 2-epimerase (Hydrolysis) (EC 3.2.1.183, 5.1.3.14, 5.1.3.7), encoded by BAE70_RS14955 or BAE70_RS04960.
- N-acetyl-D-mannosamine + H2O + Phosphoenolpyruvate → N-acetylneuraminate + phosphate in the cytosol. N-acetylneuraminate synthase (EC 2.5.1.56, 4.1.3.19), encoded by BAE70_RS04970 or WP_001034031.1.
- N-acetylneuraminate → N-acetyl-D-mannosamine + Pyruvate in the cytosol. N-Acetylneuraminate lyase (EC 4.1.3.3), encoded by (BAE70_RS11600 or WP_000224714.1) or (WP_000224714.1 or BAE70_RS11600).
- N-acetyl-D-mannosamine + ATP → N-acetyl-D-mannosamine 6-phosphate(2-) + ADP + H+ in the cytosol. N-Acetyl-D-Mannosamine Kinase (EC 2.7.1.60), encoded by BAE70_RS11585 or WP_000209017.1.
- N-acetyl-D-mannosamine 6-phosphate(2-) ⇌ N-acetyl-D-glucosamine 6-phosphate(2-) in the cytosol. N-acetylmannosamine 6-phosphate epimerase (EC 5.1.3.9), encoded by WP_000859648.1 or BAE70_RS11590 or BAE70_RS17725.
- N-acetyl-D-glucosamine 6-phosphate(2-) + H2O → Acetate + D-Glucosamine 6-phosphate in the cytosol. N-Acetylglucosamine-6-Phosphate Deacetylase (EC 3.5.1.25), encoded by WP_000271147.1 or BAE70_RS21845 or WP_001307408.1.
- N-acetyl-D-mannosamine + phosphate ⇌ N-acetyl-D-mannosamine 6-phosphate(2-) + H2O in the cytosol. N-Acetyl-D-mannosamine 6-phosphate hydrolase, encoded by WP_001299673.1.
- N-acetylneuraminate + CTP → CMP-N-acetyl-beta-neuraminate(2-) + Diphosphate in the cytosol. CMP Sialic Acid Synthase (EC 2.7.7.43), encoded by BAE70_RS04965.
- UDP-N-acetyl-alpha-D-glucosamine(2-) ⇌ UDP-N-acetyl-D-galactosamine(2-) in the cytosol. UDP-N-Acetylglucosamine 4-Epimerase (EC 5.1.3.7), encoded by BAE70_RS22255 or (BAE70_RS22255 or WP_001265438.1 or BAE70_RS04985).
- (R)-3-Hydroxytetradecanoyl-[acyl-carrier protein] + UDP-N-acetyl-alpha-D-glucosamine(2-) ⇌ acyl carrier protein + UDP-3-O-(3-hydroxytetradecanoyl)-N-acetylglucosamine in the cytosol. UDP-N-acetylglucosamine acyltransferase (EC 2.3.1.129), encoded by WP_000565966.1 or BAE70_RS19355.
- Phosphoenolpyruvate + UDP-N-acetyl-alpha-D-glucosamine(2-) ⇌ phosphate + UDP-N-acetyl-3-O-(1-carboxyvinyl)-D-glucosamine in the cytosol. UDP-N-acetylglucosamine 1-carboxyvinyltransferase (EC 2.5.1.7), encoded by BAE70_RS11445 or WP_000357259.1.

Genes: WP_000816471.1, WP_000090635.1, BAE70_RS18345, BAE70_RS04970, WP_001034031.1, BAE70_RS11600, WP_000224714.1, WP_000271147.1, BAE70_RS21845, WP_001307408.1, WP_000529331.1, WP_000859648.1, BAE70_RS11590, BAE70_RS17725, BAE70_RS11585, WP_000209017.1, WP_001299673.1, BAE70_RS04965, BAE70_RS22255, BAE70_RS04985, WP_001265438.1, BAE70_RS21850, WP_000766907.1, WP_001237072.1, 1240766.3.2939.peg, BAE70_RS05615, WP_001208134.1, WP_000006625.1, BAE70_RS14960, BAE70_RS14955, BAE70_RS04960, WP_000565966.1, BAE70_RS19355, BAE70_RS11445, WP_000357259.1, 1240766.3.2940_5_4.peg